One subsystem of Model Exported from COBRA Toolbox (hongzhonglu/yeast_GEM_multi_omics_analysis), a genome-scale metabolic model of Saccharomyces cerevisiae S288C: 32 reactions and 8 genes.

1. peroxisomal acyl-CoA thioesterase
   H2O + stearoyl-CoA → coenzyme A + H+ + stearate  (cytoplasm)
   Genes: TES1 [YJR019C]

2. enoyl-ACP reductase (butanoyl-ACP)
   H+ + NADPH + trans-but-2-enoyl-ACP → NADP(+) + butanoyl-ACP  (cytoplasm)
   Genes: ETR1 [YBR026C]

3. enoyl-ACP reductase (hexanoyl-ACP)
   H+ + NADPH + trans-hex-2-enoyl-ACP → NADP(+) + hexanoyl-ACP  (cytoplasm)
   Genes: ETR1 [YBR026C]

4. enoyl-ACP reductase (octanoyl-ACP)
   H+ + NADPH + trans-oct-2-enoyl-ACP → NADP(+) + octanoyl-ACP  (cytoplasm)
   Genes: ETR1 [YBR026C]

5. B-ketoacyl-CoA reductase ((S)-3-hydroxytetradecanoyl-CoA)
   H+ + 3-oxotetradecanoyl-CoA + NADPH → NADP(+) + (S)-3-hydroxytetradecanoyl-CoA  (cytoplasm)
   Genes: IFA38 [YBR159W]

6. B-hydroxyacyl-CoA dehydratase (trans-tetradec-2-enoyl-CoA)
   (S)-3-hydroxytetradecanoyl-CoA ⇌ H2O + trans-tetradec-2-enoyl-CoA  (cytoplasm)
   Genes: PHS1 [YJL097W]

7. trans-2-enoyl-CoA reductase (n-C14:0CoA)
   H+ + NADPH + trans-tetradec-2-enoyl-CoA → myristoyl-CoA + NADP(+)  (cytoplasm)
   Genes: TSC13 [YDL015C]

8. B-ketoacyl-CoA reductase ((S)-3-hydroxypalmitoyl-CoA)
   H+ + 3-oxopalmitoyl-CoA + NADPH → NADP(+) + (S)-3-hydroxypalmitoyl-CoA  (cytoplasm)
   Genes: IFA38 [YBR159W]

9. B-hydroxyacyl-CoA dehydratase (trans-hexadec-2-enoyl-CoA)
   (S)-3-hydroxypalmitoyl-CoA ⇌ H2O + trans-hexadec-2-enoyl-CoA  (cytoplasm)
   Genes: PHS1 [YJL097W]

10. trans-2-enoyl-CoA reductase (n-C16:0CoA)
   H+ + NADPH + trans-hexadec-2-enoyl-CoA → palmitoyl-CoA + NADP(+)  (cytoplasm)
   Genes: TSC13 [YDL015C]

11. palmitoyl-CoA desaturase (n-C16:0CoA -> n-C16:1CoA), ER membrane
   H+ + palmitoyl-CoA + oxygen + NADH → 2 H2O + palmitoleoyl-CoA(4-) + NAD  (cytoplasm)
   Genes: OLE1 [YGL055W]

12. B-ketoacyl-CoA reductase (3-hydroxyoctadecanoyl-CoA)
   H+ + 3-oxooctadecanoyl-CoA + NADPH → NADP(+) + 3-hydroxyoctadecanoyl-CoA  (cytoplasm)
   Genes: IFA38 [YBR159W]

13. B-hydroxyacyl-CoA dehydratase (trans-octadec-2-enoyl-CoA)
   3-hydroxyoctadecanoyl-CoA ⇌ H2O + trans-octadec-2-enoyl-CoA  (cytoplasm)
   Genes: PHS1 [YJL097W]

14. trans-2-enoyl-CoA reductase (n-C18:0CoA)
   H+ + NADPH + trans-octadec-2-enoyl-CoA → stearoyl-CoA + NADP(+)  (cytoplasm)
   Genes: TSC13 [YDL015C]

15. elongase II or III (3-oxoicosanoyl-CoA)
   malonyl-CoA + H+ + stearoyl-CoA → carbon dioxide + coenzyme A + 3-oxoicosanoyl-CoA  (cytoplasm)
   Genes: ELO2 [YCR034W] or ELO3 [YLR372W]

16. B-ketoacyl-CoA reductase (3-hydroxyicosanoyl-CoA)
   H+ + 3-oxoicosanoyl-CoA + NADPH → NADP(+) + 3-hydroxyicosanoyl-CoA  (cytoplasm)
   Genes: IFA38 [YBR159W]

17. B-hydroxyacyl-CoA dehydratase (trans-icos-2-enoyl-CoA)
   3-hydroxyicosanoyl-CoA ⇌ H2O + trans-icos-2-enoyl-CoA  (cytoplasm)
   Genes: PHS1 [YJL097W]

18. trans-2-enoyl-CoA reductase (n-C20:0CoA)
   H+ + NADPH + trans-icos-2-enoyl-CoA → icosanoyl-CoA + NADP(+)  (cytoplasm)
   Genes: TSC13 [YDL015C]

19. elongase II or III (3-oxodocosanoyl-CoA)
   malonyl-CoA + H+ + icosanoyl-CoA → carbon dioxide + coenzyme A + 3-oxodocosanoyl-CoA  (cytoplasm)
   Genes: ELO2 [YCR034W] or ELO3 [YLR372W]

20. B-ketoacyl-CoA reductase (3-hydroxydocosanoyl-CoA)
   H+ + 3-oxodocosanoyl-CoA + NADPH → NADP(+) + 3-hydroxydocosanoyl-CoA  (cytoplasm)
   Genes: IFA38 [YBR159W]

21. B-hydroxyacyl-CoA dehydratase (trans-docos-2-enoyl-CoA)
   3-hydroxydocosanoyl-CoA ⇌ H2O + trans-docos-2-enoyl-CoA  (cytoplasm)
   Genes: PHS1 [YJL097W]

22. trans-2-enoyl-CoA reductase (n-C22:0CoA)
   H+ + NADPH + trans-docos-2-enoyl-CoA → docosanoyl-CoA + NADP(+)  (cytoplasm)
   Genes: TSC13 [YDL015C]

23. elongase II or III (3-oxotetracosanoyl-CoA)
   malonyl-CoA + H+ + docosanoyl-CoA → carbon dioxide + coenzyme A + 3-oxotetracosanoyl-CoA  (cytoplasm)
   Genes: ELO2 [YCR034W] or ELO3 [YLR372W]

24. B-ketoacyl-CoA reductase (3-hydroxytetracosanoyl-CoA)
   H+ + 3-oxotetracosanoyl-CoA + NADPH → NADP(+) + 3-hydroxytetracosanoyl-CoA  (cytoplasm)
   Genes: IFA38 [YBR159W]
   Note: MetaNetX ID curated (PR #220)

25. B-hydroxyacyl-CoA dehydratase (trans-tetracos-2-enoyl-CoA)
   3-hydroxytetracosanoyl-CoA → H2O + trans-tetracos-2-enoyl-CoA  (cytoplasm)
   Genes: PHS1 [YJL097W]
   Note: MetaNetX ID curated (PR #220) | rxnDirection curated (PR #227)

26. trans-2-enoyl-CoA reductase (n-C24:0CoA)
   H+ + NADPH + trans-tetracos-2-enoyl-CoA → tetracosanoyl-CoA + NADP(+)  (cytoplasm)
   Genes: TSC13 [YDL015C]

27. elongase III (3-oxohexacosanoyl-CoA)
   malonyl-CoA + H+ + tetracosanoyl-CoA → carbon dioxide + coenzyme A + 3-oxohexacosanoyl-CoA  (cytoplasm)
   Genes: ELO3 [YLR372W]

28. B-ketoacyl-CoA reductase ((S)-3-hydroxyhexacosanoyl-CoA)
   H+ + 3-oxohexacosanoyl-CoA + NADPH → NADP(+) + (S)-3-hydroxyhexacosanoyl-CoA  (cytoplasm)
   Genes: IFA38 [YBR159W]

29. B-hydroxyacyl-CoA dehydratase (trans-hexacos-2-enoyl-CoA)
   (S)-3-hydroxyhexacosanoyl-CoA ⇌ H2O + trans-hexacos-2-enoyl-CoA  (cytoplasm)
   Genes: PHS1 [YJL097W]

30. trans-2-enoyl-CoA reductase (n-C26:0CoA)
   H+ + NADPH + trans-hexacos-2-enoyl-CoA → NADP(+) + hexacosanoyl-CoA  (cytoplasm)
   Genes: TSC13 [YDL015C]

31. stearoyl-CoA desaturase (n-C18:0CoA -> n-C18:1CoA), ER membrane
   H+ + stearoyl-CoA + oxygen + NADH → 2 H2O + NAD + oleoyl-CoA  (cytoplasm)
   Genes: OLE1 [YGL055W]

32. palmitoyl-CoA hydrolase
   H2O + trans-2,cis-9-octadecadienoyl-CoA → coenzyme A + H+ + (9Z,12Z)-octadecadienoate  (cytoplasm)
   Note: metabolites observed in metabolomics data (PR #156)

Subsystem: Biosynthesis of unsaturated fatty acids